154046.0 (lanl/friendlyNets): Fructose and mannose metabolism
Organism: Hungatella hathewayi
17 reactions and 19 genes.
The model file names no subsystems; reactions are grouped by the subsystem or pathway that their identifiers have in BiGG, VMH, KEGG or MetaCyc, so a group may be only a fragment of its pathway.

reaction | equation | compartment | EC | gene rule | PMID
Protein-N(pai)-phosphohistidine:sugar N(pai)-phosphotransferase | L-Sorbose + Protein N-pros-phosphohistidine <=> L-Sorbose 1P + Protein histidine | cytosol | 2.7.1.69 | NQ487_RS02240 or NQ487_RS02375 | -
ATP:D-fructose-1-phosphate 6-phosphotransferase | ATP + D-fructose-1-phosphate => ADP + H+ + D-fructose-1,6-bisphosphate | cytosol | 2.7.1.56 | pfkB | -
D-Fructose 1-phosphate D-glyceraldehyde-3-phosphate-lyase | D-fructose-1-phosphate <=> D-Glyceraldehyde + Glycerone-phosphate | cytosol | 4.1.2.13 | NQ487_RS22280 or NQ487_RS16190 or NQ487_RS22160 or fba or NQ487_RS28460 | -
L-Fuculose-1-phosphate lactaldehyde-lyase | L-Fuculose1-phosphate <=> L-Lactaldehyde + Glycerone-phosphate | cytosol | 4.1.2.17 | NQ487_RS13515 | -
L-Rhamnulose-1-phosphate lactaldehyde-lyase | L-Rhamnulose 1-phosphate <=> Glycerone-phosphate + L-Lactaldehyde | cytosol | 4.1.2.19 | rhaD | -
D-Glucitol:NAD+ 2-oxidoreductase | Sorbitol + NAD <=> NADH + H+ + D-Fructose | cytosol | 1.1.1.124, 1.1.1.138, 1.1.1.14 | NQ487_RS17195 | -
L-fucose aldose-ketose-isomerase | L-Fucose <=> L-Fuculose | cytosol | 5.3.1.25, 5.3.1.3 | NQ487_RS13505 | -
ATP:L-fuculose 1-phosphotransferase | L-Fuculose + ATP => L-Fuculose1-phosphate + ADP + H+ | cytosol | 2.7.1.51 | NQ487_RS13510 | -
L-Rhamnose ketol-isomerase | L-Rhamnose <=> L-Rhamnulose | cytosol | 5.3.1.14 | NQ487_RS07775 | -
ATP:L-rhamnulose 1-phosphotransferase | L-Rhamnulose + ATP => L-Rhamnulose 1-phosphate + ADP + H+ | cytosol | 2.7.1.5 | NQ487_RS07765 | -
L-Rhamnose ketol-isomerase | beta-L-Rhamnose <=> L-Rhamnulose | cytosol | 5.3.1.14 | NQ487_RS07775 | -
L-Rhamnose ketol-isomerase | alpha-L-Rhamnose <=> L-Rhamnulose | cytosol | 5.3.1.14 | NQ487_RS07775 | -
D-Mannose 6-phosphate 1,6-phosphomutase | D-mannose-6-phosphate <=> D-Mannose1-phosphate | cytosol | 5.4.2.8 | NQ487_RS03990 | -
GTP:alpha-D-mannose-1-phosphate guanylyltransferase | GTP + D-Mannose1-phosphate => PPi + GDP-mannose | cytosol | 2.7.7.13 | NQ487_RS03970 | -
GDP-mannose 4,6-hydro-lyase (GDP-4-dehydro-6-deoxy-D-mannose-forming) | GDP-mannose => GDP-4-dehydro-D-rhamnose + H2O | cytosol | 4.2.1.47 | gmd or NQ487_RS03980 | -
GDP:D-mannose-1-phosphate guanylyltransferase | GDP + D-Mannose1-phosphate => Phosphate + GDP-mannose | cytosol | 2.7.7.22 | NQ487_RS03970 | -
D-mannose-6-phosphate aldose-ketose-isomerase | D-mannose-6-phosphate => 6-O-phosphonato-beta-D-fructofuranose | cytosol | 5.3.1.8 | - | -

Genes: gmd, NQ487_RS03980, NQ487_RS13510, NQ487_RS03970, NQ487_RS02240, NQ487_RS02375, pfkB, NQ487_RS13515, NQ487_RS07765, NQ487_RS22280, NQ487_RS16190, NQ487_RS22160, fba, NQ487_RS28460, NQ487_RS17195, NQ487_RS13505, NQ487_RS07775, rhaD, NQ487_RS03990